One subsystem of Model Exported from COBRA Toolbox (hongzhonglu/yeast_GEM_multi_omics_analysis), a genome-scale metabolic model of Saccharomyces cerevisiae S288C: 62 reactions and 40 genes.

1. adenylate cyclase
   ATP → 3',5'-cyclic AMP + diphosphate  (cytoplasm)
   Genes: CYR1

2. adenylate kinase
   AMP + ATP → 2 ADP  (cytoplasm)
   Genes: FAP7 or ADK1

3. allantoinase, reaction
   allantoin + H2O ⇌ allantoate + H+  (cytoplasm)
   Genes: DAL1

4. Ap4A hydrolase
   H2O + P(1),P(4)-bis(5'-adenosyl) tetraphosphate ⇌ 2 ADP + 2 H+  (cytoplasm)
   Genes: HNT2

5. ATP adenylyltransferase
   ADP + GTP + H+ → P1-(5'-adenosyl),P4-(5'-guanosyl) tetraphosphate + phosphate  (cytoplasm)
   Genes: APA1

6. ATP adenylyltransferase
   GDP + GTP + H+ → P(1),P(4)-bis(5'-guanosyl) tetraphosphate + phosphate  (cytoplasm)
   Genes: APA1

7. nucleoside diphosphate kinase
   ATP + GDP → ADP + GTP  (cytoplasm)
   Genes: YNK1

8. nucleoside triphosphatase
   GTP + H2O → GDP + H+ + phosphate  (cytoplasm)
   Genes: FUN12 or DNM1 or YND1

9. nucleoside-diphosphatase (GDP), Golgi
   GDP + H2O → GMP + H+ + phosphate  (cytoplasm)
   Genes: GDA1

10. phosphoribosylpyrophosphate amidotransferase
   H2O + L-glutamine + PRPP → 5-phosphoribosylamine + diphosphate + L-glutamate  (cytoplasm)
   Genes: ADE4

11. phosphoribosylglycinamidine synthetase
   5-phosphoribosylamine + ATP + L-glycine → 5-phospho-ribosyl-glycineamide + ADP + H+ + phosphate  (cytoplasm)
   Genes: ADE57

12. glycinamide ribotide transformylase
   10-formyl-THF + 5-phospho-ribosyl-glycineamide → 5'-phosphoribosyl-N-formylglycineamide + H+ + THF  (cytoplasm)
   Genes: ADE8

13. 5'-phosphoribosylformyl glycinamidine synthetase
   5'-phosphoribosyl-N-formylglycineamide + ATP + H2O + L-glutamine → 5'-phosphoribosyl-N-formylglycineamidine + ADP + H+ + L-glutamate + phosphate  (cytoplasm)
   Genes: ADE6

14. phopshoribosylaminoimidazole synthetase
   5'-phosphoribosyl-N-formylglycineamidine + ATP → 5'-phosphoribosyl-5-aminoimidazole + ADP + H+ + phosphate  (cytoplasm)
   Genes: ADE57
   Note: MetaNetX ID curated (PR #220) | alternative MetaNetX ID MNXR108734 (PR #220) | model.S(601,678) curated (PR #222)

15. phosphoribosylaminoimidazole-carboxylase
   5'-phosphoribosyl-5-aminoimidazole + CO2 → H+ + phosphoribosyl-carboxy-aminoimidazole  (cytoplasm)
   Genes: ADE2
   Note: alternative MetaNetX ID MNXR136160 (PR #220) | KEGG ID curated (PR #220) | alternative KEGG ID "R07404, R7405" (PR #220) | model.S(288,700) curated (PR #222) | model.S(324,700) curated (PR #222) | model.S(610,700) curated (PR #222) | model.S(1035,700) curated (PR #222)

16. phosphoribosyl amino imidazolesuccinocarbozamide synthetase
   ATP + L-aspartate + phosphoribosyl-carboxy-aminoimidazole → 5'-phosphoribosyl-4-(N-succinocarboxamide)-5-aminoimidazole + ADP + 2 H+ + phosphate  (cytoplasm)
   Genes: ADE1
   Note: model.S(601,697) curated (PR #222)

17. adenylosuccinate lyase (AICAR)
   5'-phosphoribosyl-4-(N-succinocarboxamide)-5-aminoimidazole → AICAR + fumarate  (cytoplasm)
   Genes: ADE13

18. phosphoribosylaminoimidazolecarboxamide formyltransferase
   10-formyl-THF + AICAR ⇌ phosphoribosyl-formamido-carboxamide + THF  (cytoplasm)
   Genes: ADE16 or ADE17

19. inosine monophosphate cyclohydrolase
   phosphoribosyl-formamido-carboxamide ⇌ H2O + IMP  (cytoplasm)
   Genes: ADE16 or ADE17

20. 5'-nucleotidase (IMP)
   H2O + IMP → inosine + phosphate  (cytoplasm)
   Genes: ISN1

21. insosine kinase
   ATP + inosine → ADP + H+ + IMP  (cytoplasm)

22. adenylosuccinate synthase
   GTP + IMP + L-aspartate → adenylo-succinate + GDP + 2 H+ + phosphate  (cytoplasm)
   Genes: ADE12

23. adenylosuccinate lyase
   adenylo-succinate ⇌ AMP + fumarate  (cytoplasm)
   Genes: ADE13

24. IMP dehydrogenase
   H2O + IMP + NAD → H+ + NADH + xanthosine-5-phosphate  (cytoplasm)
   Genes: IMD2 or IMD3 or IMD4

25. GMP synthase
   ATP + H2O + L-glutamine + xanthosine-5-phosphate → AMP + diphosphate + GMP + 2 H+ + L-glutamate  (cytoplasm)
   Genes: GUA1

26. guanylate kinase
   ATP + GMP → ADP + GDP  (cytoplasm)
   Genes: GUK1

27. guanylate kinase (GMP:dATP)
   dATP + GMP ⇌ dADP + GDP  (cytoplasm)
   Genes: GUK1

28. nucleoside diphosphate kinase
   ATP + dADP → ADP + dATP  (cytoplasm)
   Genes: YNK1

29. dATP deamination
   dATP + H+ + H2O → ammonium + dITP  (cytoplasm)

30. nucleoside diphosphate kinase
   ATP + dIDP ⇌ ADP + dITP  (cytoplasm)
   Genes: YNK1

31. Endopolyphosphatase (EC 3.6.1.10) (Deoxyadenosine triphosphate phosphohydrolase) (dATP phosphohydrolase) (EC 3.6.1.-) (Exopolyphosphatase) (EC 3.6.1.11) (Phosphate metabolism protein 5)
   dATP + H2O → dADP + H+ + phosphate  (cytoplasm)
   Genes: PPN1
   Note: added after new annotation (PR #142)

32. dADP deamination
   dADP + H+ + H2O → ammonium + dIDP  (cytoplasm)

33. deoxyadenylate kinase
   ATP + dAMP ⇌ ADP + dADP  (cytoplasm)
   Genes: FAP7

34. 5'-nucleotidase (GMP)
   GMP + H2O → guanosine + phosphate  (cytoplasm)
   Genes: PHM8

35. guanosine kinase
   ATP + guanosine → ADP + GMP + H+  (cytoplasm)

36. 5'-nucleotidase (XMP)
   H2O + xanthosine-5-phosphate → phosphate + xanthosine  (cytoplasm)

37. ribonucleoside-triphosphate reductase (ATP)
   ATP + H+ + TRX1 → dATP + H2O + TRX1 disulphide  (cytoplasm)
   Genes: TRX2
   Note: alternative MetaNetX ID MNXR137376 (PR #220) | model.S(601,741) curated (PR #222)

38. ribonucleoside-triphosphate reductase (GTP)
   GTP + H+ + TRX1 → dGTP + H2O + TRX1 disulphide  (cytoplasm)
   Genes: TRX2
   Note: alternative MetaNetX ID MNXR137377 (PR #220) | model.S(601,743) curated (PR #222)

39. nucleoside-triphosphatase (dGTP)
   dGTP + H2O → dGDP + H+ + phosphate  (cytoplasm)

40. deoxyguanylate kinase (dGMP:ATP)
   ATP + dGMP ⇌ ADP + dGDP  (cytoplasm)
   Genes: GUK1

41. nucleoside diphosphate kinase
   ATP + dGDP → ADP + dGTP  (cytoplasm)
   Genes: YNK1

42. nucleoside-diphosphatase (dGDP)
   dGDP + H2O → dGMP + H+ + phosphate  (cytoplasm)

43. ribonucleotide reductase
   ADP + H+ + TRX1 → dADP + H2O + TRX1 disulphide  (cytoplasm)
   Genes: RNR1 or RNR4 or RNR3 or RNR2
   Note: alternative MetaNetX ID MNXR137337 (PR #220) | model.S(601,745) curated (PR #222)

44. ribonucleotide reductase
   ADP + H+ + TRX1 → dADP + H2O + TRX1 disulphide  (cytoplasm)
   Genes: RNR1 or RNR4 or RNR3 or RNR2
   Note: alternative MetaNetX ID MNXR137337 (PR #220) | model.S(607,746) curated (PR #222)

45. ribonucleotide reductase
   GDP + H+ + TRX1 → dGDP + H2O + TRX1 disulphide  (cytoplasm)
   Genes: RNR1 or RNR4 or RNR3 or RNR2
   Note: alternative MetaNetX ID MNXR137338 (PR #220) | model.S(601,749) curated (PR #222)

46. ribonucleotide reductase
   GDP + H+ + TRX1 → dGDP + H2O + TRX1 disulphide  (cytoplasm)
   Genes: RNR1 or RNR4 or RNR3 or RNR2
   Note: alternative MetaNetX ID MNXR137338 (PR #220) | model.S(607,750) curated (PR #222)

47. xanthine phosphoribosyltransferase
   9H-xanthine + PRPP → diphosphate + xanthosine-5-phosphate  (cytoplasm)
   Genes: XPT1

48. 5'-nucleotidase (AMP)
   AMP + H2O → adenosine + phosphate  (cytoplasm)

49. adenosine kinase
   adenosine + ATP → ADP + AMP + H+  (cytoplasm)
   Genes: ADO1

50. adenosine phosphorylase
   adenosine + phosphate ⇌ adenine + alpha-D-ribose 1-phosphate(2-)  (cytoplasm)
   Genes: PNP1
   Note: New rxns from databases curation (PR #304)

51. adenine phosphoribosyltransferase
   adenine + PRPP → AMP + diphosphate  (cytoplasm)
   Genes: APT2 or APT1

52. ATP deamination
   ATP + H+ + H2O → ammonium + ITP  (cytoplasm)

53. ADP deamination
   ADP + H+ + H2O → ammonium + IDP  (cytoplasm)

54. nucleoside diphosphate kinase
   ATP + IDP → ADP + ITP  (cytoplasm)
   Genes: YNK1

55. Polyphosphate phosphohydrolase
   H2O + polyphosphate ⇌ H+ + 2 phosphate  (cytoplasm)
   Genes: PPX1 or PPN1
   Note: added after new annotation (PR #142)

56. alkaline phosphatase
   H2O + guanosine 2'-monophosphate → guanosine + phosphate  (cytoplasm)

57. Guanosine 3'-phosphate phosphohydrolase
   H2O + 3'-GMP → guanosine + phosphate  (cytoplasm)

58. adenosine 3'-phosphate phosphohydrolase
   H2O + 3'-AMP → adenosine + phosphate  (cytoplasm)

59. Triphosphate phosphohydrolase
   H2O + triphosphate → diphosphate + phosphate  (cytoplasm)
   Genes: PPX1 or PPN1

60. alkaline phosphatase
   adenosine 2'-phosphate + H2O → adenosine + phosphate  (cytoplasm)

61. guanylate cyclase
   GTP → 3',5'-cyclic GMP + diphosphate  (cytoplasm)
   Genes: CYR1
   Note: New rxns from databases curation (PR #304)

62. bis(5'-adenosyl)-triphosphatase
   H2O + P(1),P(3)-bis(5'-adenosyl) triphosphate → ADP + AMP + 2 H+  (cytoplasm)
   Genes: HNT2
   Note: New rxns from databases curation (PR #304)

Genes: ISN1, ADE6, APT2, APT1, ADO1, CYR1, FAP7, ADK1, ADE13, ADE12, DAL1, HNT2, APA1, GUK1, ADE8, GUA1, IMD2, IMD3, IMD4, ADE16, ADE17, YNK1, FUN12, DNM1, YND1, GDA1, ADE57, ADE1, ADE2, ADE4, TRX2, RNR1, RNR4, RNR3, RNR2, XPT1, PHM8, PPX1, PPN1, PNP1

Subsystem: Purine metabolism